Fructose and mannose metabolism in [Clostridium] sp. CAG:451 (metagenomic species pangenome msp_1049)
Subsystem of Gut microbiome atlas model msp_1049, a genome-scale metabolic model of [Clostridium] sp. CAG:451 (metagenomic species pangenome msp_1049). It holds 5 reactions.
The model file names no subsystems; reactions are grouped by the subsystem or pathway that their identifiers have in BiGG, VMH, KEGG or MetaCyc, so a group may be only a fragment of its pathway.

1. D-Glucitol:NAD+ 2-oxidoreductase, EC 1.1.1.14, 1.1.1.15
   NAD + Sorbitol ⇌ NADH + H+ + D-Fructose  (cytosol)

2. Protein-N(pai)-phosphohistidine:sugar N(pai)-phosphotransferase, EC 2.7.1.69
   H+ + D-Mannose + Protein N-pros-phosphohistidine → D-mannose-6-phosphate + Protein histidine  (cytosol)

3. D-Mannose 6-phosphate 1,6-phosphomutase, EC 5.4.2.8
   D-mannose-6-phosphate ⇌ D-Mannose1-phosphate  (cytosol)

4. Protein-N(pai)-phosphohistidine:sugar N(pai)-phosphotransferase, EC 2.7.1.69
   H+ + L-Sorbose + Protein N-pros-phosphohistidine → L-Sorbose 1P + Protein histidine  (cytosol)

5. L-fucose:NAD+ 1-oxidoreductase, EC 1.1.1.122
   NAD + L-Fucose ⇌ NADH + H+ + L-Fucono-1,5-lactone  (cytosol)